39496.16 (emmamglass/ProbioticsAndWomensHealth): genome-scale metabolic model of Eubacterium ventriosum
File 39496.16.sbml in the GitHub repository emmamglass/ProbioticsAndWomensHealth.

The model has 933 reactions, 998 metabolites and 761 genes. Metabolites by compartment: cytosol 949, extracellular 49.
The model file names no subsystems; reactions are grouped by the subsystem or pathway that their identifiers have in BiGG, VMH, KEGG or MetaCyc, so a group may be only a fragment of its pathway.

Subsystems (reactions, genes):
- Reactions with no subsystem: 99, 117
- Purine metabolism: 63, 70
- Pyrimidine metabolism: 52, 43
- Exchange and demand reactions: 50, 0
- Transport: 42, 0
- Fatty acid biosynthesis: 35, 14
- Glycolysis / Gluconeogenesis: 25, 39
- Cysteine and methionine metabolism: 22, 29
- Phenylalanine, tyrosine and tryptophan biosynthesis: 22, 21
- Arginine and proline metabolism: 19, 22
- Glycine, serine and threonine metabolism: 18, 20
- Fructose and mannose metabolism: 16, 33
- Pentose phosphate pathway: 16, 28
- Valine, leucine and isoleucine biosynthesis: 16, 8
- Starch and sucrose metabolism: 15, 25
- Terpenoid backbone biosynthesis: 15, 13
- Folate biosynthesis: 15, 16
- Amino sugar and nucleotide sugar metabolism: 14, 22
- Pantothenate and CoA biosynthesis: 14, 13
- One carbon pool by folate: 14, 15
- Nicotinate and nicotinamide metabolism: 14, 13
- Lysine biosynthesis: 13, 21
- Glycerophospholipid metabolism: 13, 16
- Alanine, aspartate and glutamate metabolism: 12, 25
- Galactose metabolism: 12, 26
- Ubiquinone and other terpenoid-quinone biosynthesis: 12, 11
- Porphyrin and chlorophyll metabolism: 12, 20
- Valine, leucine and isoleucine degradation: 11, 4
- Histidine metabolism: 10, 12
- Drug metabolism - other enzymes: 10, 10
- Thiamine metabolism: 10, 10
- Pyruvate metabolism: 10, 13
- Vitamin B6 metabolism: 9, 4
- Peptidoglycan biosynthesis: 8, 11
- Lipopolysaccharide biosynthesis: 7, 6
- Butanoate metabolism: 7, 6
- Methane metabolism: 7, 9
- Glycerolipid metabolism: 7, 15
- Propanoate metabolism: 7, 11
- Citrate cycle (TCA cycle): 7, 9
- Pentose and glucuronate interconversions: 7, 7
- Phenylalanine metabolism: 6, 12
- Glyoxylate and dicarboxylate metabolism: 6, 8
- Glucosinolate biosynthesis: 6, 1
- Riboflavin metabolism: 5, 13
- Selenocompound metabolism: 5, 15
- Sulfur metabolism: 4, 4
- Aminobenzoate degradation: 4, 5
- Sphingolipid metabolism: 4, 7
- Nitrogen metabolism: 4, 10
- Tryptophan metabolism: 4, 6
- Fatty Acid Degradation: 4, 5
- Primary bile acid biosynthesis: 4, 1
- D-Alanine metabolism: 3, 8
- Glutathione metabolism: 3, 2
- Ascorbate and aldarate metabolism: 3, 8
- Biosynthesis of ansamycins: 3, 8
- Biotin metabolism: 3, 3
- D-Glutamine and D-glutamate metabolism: 3, 3
- Drug metabolism - cytochrome P450: 3, 1
- Aminoacyl-tRNA biosynthesis: 2, 3
- Chloroalkane and chloroalkene degradation: 2, 2
- Cyanoamino acid metabolism: 2, 5
- Phenylpropanoid biosynthesis: 2, 6
- Carbon fixation in photosynthetic organisms: 2, 8
- Penicillin and cephalosporin biosynthesis: 2, 2
- Benzoate degradation: 2, 2
- molybdenum cofactor biosynthesis: 2, 3
- Butirosin and neomycin biosynthesis: 2, 3
- Streptomycin biosynthesis: 2, 4
- Taurine and hypotaurine metabolism: 2, 2
- Metabolism of xenobiotics by cytochrome P450: 2, 2
- Naphthalene degradation: 2, 1
- Tyrosine metabolism: 2, 1
- beta-Alanine metabolism: 2, 2
- archaetidylserine and archaetidylethanolamine biosynthesis: 2, 0
- Glycosphingolipid biosynthesis - ganglio series: 1, 3
- Inositol phosphate metabolism: 1, 1
- Biosynthesis of 12-, 14- and 16-membered macrolides: 1, 1
- cyanate degradation: 1, 1
- glycerol degradation V: 1, 5
- Biosynthesis of unsaturated fatty acids: 1, 2
- Phosphonate and phosphinate metabolism: 1, 1
- S-methyl-5'-thioadenosine degradation III: 1, 1
- lactose degradation II: 1, 4
- Styrene degradation: 1, 2
- superpathway of seleno-compound metabolism: 1, 2
- Flavone and flavonol biosynthesis: 1, 1
- Biosynthesis of type II polyketide backbone: 1, 1
- Chlorocyclohexane and chlorobenzene degradation: 1, 2
- Steroid degradation: 1, 1
- Fatty acid elongation: 1, 1
- Retinol metabolism: 1, 1
- N-Glycan biosynthesis: 1, 1
- fatty acid beta-oxidation II (peroxisome): 1, 2
- acetyl-CoA fermentation to butanoate II: 1, 1
- Caprolactam degradation: 1, 1
- oxalate degradation I: 1, 0
- Monoterpenoid biosynthesis: 1, 0
- iron reduction and absorption: 1, 0
- nitrite-dependent anaerobic methane oxidation: 1, 0
- nitrate reduction I (denitrification): 1, 0
- Bisphenol degradation: 1, 0
- enterobacterial common antigen biosynthesis: 1, 0
- rubber biosynthesis: 1, 0
- 4-aminophenol degradation: 1, 0
- L-leucine degradation I: 1, 0
- L-lysine biosynthesis I: 1, 0
- poly(ribitol phosphate) wall teichoic acid biosynthesis I (B. subtilis): 1, 0
- L-methionine biosynthesis IV (archaea): 1, 0
- mevalonate pathway II (archaea): 1, 0
- nitrate reduction V (assimilatory): 1, 0
- 1,3-propanediol biosynthesis (engineered): 1, 0

Biomass reaction Biomass Reaction: 0.4 Protein biosynthesis + 0.15 RNA transcription + 0.05 DNA replication + 0.05 Lipid + 0.2 Cell Wall polymer + 0.2 Cofactor Pool + 20 H2O + 20 ATP => Biomass + 20 ADP + 20 Phosphate